One subsystem of EMBL GEMs Clostridium phoceensis GD3, a genome-scale metabolic model of Clostridium phoceensis GD3: 3 reactions and 2 genes.
The model file names no subsystems; reactions are grouped by the subsystem or pathway that their identifiers have in BiGG, VMH, KEGG or MetaCyc, so a group may be only a fragment of its pathway.

1. Acyl-CoA dehydrogenase (butanoyl-CoA), EC 1.3.99.2
   Crotonoyl-CoA + H+ + Nicotinamide adenine dinucleotide - reduced → Butanoyl-CoA + Nicotinamide adenine dinucleotide  (cytosol)
   Genes: WP_050625138.1

2. Acyl-CoA dehydrogenase (hexanoyl-CoA), EC 1.3.1.44
   H+ + Trans-Hex-2-enoyl-CoA + Nicotinamide adenine dinucleotide - reduced → Hexanoyl-CoA (n-C6:0CoA) + Nicotinamide adenine dinucleotide  (cytosol)
   Genes: WP_050625138.1

3. Fatty acid  CoA ligase  tetradecanoate
   ATP + Coenzyme A + Tetradecanoate (n-C14:0) → AMP + Diphosphate + Tetradecanoyl-CoA (n-C14:0CoA)  (cytosol)
   Genes: WP_050624984.1

Subsystem: Fatty Acid Degradation